AGORA2 Escherichia coli P0305260 2: Arginine and proline metabolism
Organism: Escherichia coli P0305260 2
35 reactions and 29 genes.

reaction | equation | compartment | EC | gene rule | PMID
5-deoxyadenosine nuclosidase | 5-Deoxyadenosine + H2O → 5-deoxyribose + Adenine | cytosol | - | - | -
Trans-aconitate methyltransferase | trans-Aconitate + S-Adenosyl-L-methionine → E-3-carboxy-2-pentenedioate 6-methyl ester + S-Adenosyl-L-homocysteine | cytosol | 2.1.1.144 | ECP03052602_RS09060 | -
acetylornithine transaminase | N(2)-acetyl-L-ornithine + 2-Oxoglutarate ⇌ 2-acetamido-5-oxopentanoate + L-glutamate | cytosol | 2.6.1.11 | 1125645.3.4361_7.peg | -
glutamate 5-kinase | ATP + L-glutamate → ADP + L-Glutamate 5-phosphate | cytosol | 2.7.2.11 | 1125645.3.399.peg | -
Glutamate-5-semialdehyde dehydrogenase, reversible | L-Glutamate 5-phosphate + H+ + NADPH ⇌ L-Glutamate 5-semialdehyde + NADP+ + phosphate | cytosol | 1.2.1.41 | ECP03052602_RS02040 | -
ornithine transacetylase | N(2)-acetyl-L-ornithine + L-glutamate ⇌ N-acetyl-L-glutamate(2-) + Ornithine | cytosol | 2.3.1.35 | 1125645.3.4360.peg | -
acetylglutamate kinase | N-acetyl-L-glutamate(2-) + ATP → N-acetyl-L-gamma-glutamyl phosphate(3-) + ADP | cytosol | 2.7.2.8 | ECP03052602_RS22165 | -
Adenosylmethionine Decarboxylase | S-Adenosyl-L-methionine + H+ → S-Adenosylmethioninamine + CO2 | cytosol | 4.1.1.50 | ECP03052602_RS01075 | -
allophanate hydrolase | Allophanate + H2O + 3 H+ → 2 CO2 + 2 Ammonium | cytosol | 3.5.1.54 | ECP03052602_RS04555 and ECP03052602_RS04550 | -
amidase | 4-Guanidinobutanamide + H2O → 4-Guanidinobutanoate + Ammonium | cytosol | 3.5.1.4 | ECP03052602_RS01720 | -
amidase | H2O + 2-Phenylacetamide → Ammonium + phenylacetate | cytosol | 3.5.1.4 | ECP03052602_RS01720 | -
amidase | Acetamide + H2O → Acetate + Ammonium | cytosol | 3.5.1.4 | ECP03052602_RS01720 | -
amidase | Acrylamide + H2O → acrylate + Ammonium | cytosol | 3.5.1.4 | ECP03052602_RS01720 | -
arginine decarboxylase | L-arginine + H+ → agmatinium(2+) + CO2 | cytosol | 4.1.1.19 | ECP03052602_RS23050 or ECP03052602_RS16665 | -
agmatinase | agmatinium(2+) + H2O → Putrescine + Urea | cytosol | 3.5.3.11 | ECP03052602_RS16660 | -
Putrescine Transaminase | 2-Oxoglutarate + Putrescine → 4-Aminobutanal + L-glutamate | cytosol | 2.6.1.29 | ECP03052602_RS17450 | -
Arginine succinyltransferase | L-arginine + Succinyl-CoA → CoA + H+ + N2-Succinyl-L-arginine | cytosol | 2.3.1.109 | ECP03052602_RS10225 | -
Succinylarginine dihydrolase | 2 H2O + 2 H+ + N2-Succinyl-L-arginine → CO2 + 2 Ammonium + N2-Succinyl-L-ornithine | cytosol | 2.6.1.69 | ECP03052602_RS10215 | -
Succinylornithine transaminase | 2-Oxoglutarate + N2-Succinyl-L-ornithine → L-glutamate + N2-Succinyl-L-glutamate 5-semialdehyde | cytosol | 2.6.1.81 | ECP03052602_RS10230 | -
Succinylglutamic semialdehyde dehydrogenase | H2O + NAD+ + N2-Succinyl-L-glutamate 5-semialdehyde → 2 H+ + NADH + N2-Succinyl-L-glutamate | cytosol | 1.2.1.71 | ECP03052602_RS10220 | -
Succinylglutamate desuccinylase | H2O + N2-Succinyl-L-glutamate → L-glutamate + Succinate | cytosol | 3.5.1.96 | ECP03052602_RS10210 | -
Carbamate kinase | ATP + CO2 + Ammonium → ADP + Carbamoyl phosphate + 2 H+ | cytosol | - | ECP03052602_RS03605 or ECP03052602_RS02575 | -
L-Erythro-4-Hydroxyglutamate:2-Oxoglutarate Aminotransferase | 2-Oxoglutarate + erythro-4-hydroxy-L-glutamate(1-) → 4-hydroxy-2-oxoglutarate(2-) + L-glutamate | cytosol | 2.6.1.1 | ECP03052602_RS05880 | -
2-dehydro-3-deoxy-phosphogluconate aldolase | 4-hydroxy-2-oxoglutarate(2-) ⇌ glyoxylate + Pyruvate | cytosol | 4.1.2.14 | ECP03052602_RS10800 and ECP03052602_RS10800 | -
gamma-glutamyl-gamma aminobutyric acid dehydrogenase | gamma-glutamyl-gamma-butyraldehyde + H2O + NADP+ ⇌ gamma-glutamyl-gamma aminobutyric acid + 2 H+ + NADPH | cytosol | 1.2.1.- | ECP03052602_RS08160 | -
Gamma-glutamyl-gamma aminobutyric acid dehydrogenase, NAD | gamma-glutamyl-gamma-butyraldehyde + H2O + NAD+ ⇌ gamma-glutamyl-gamma aminobutyric acid + 2 H+ + NADH | cytosol | 1.2.1.- | ECP03052602_RS08160 | -
methylthioadenosine nucleosidase | 5-Methylthioadenosine + H2O → 5-Methylthio-D-ribose + Adenine | cytosol | 3.2.2.16 | ECP03052602_RS01275 and ECP03052602_RS01275 | -
L-ProlineNADP+ 5-oxidoreductase | NADP+ + L-proline ⇌ 1-Pyrroline-5-carboxylate + 2 H+ + NADPH | cytosol | 1.5.1.2 | ECP03052602_RS02925 | -
L-ProlineNAD+ 5-Oxidoreductase | NAD+ + L-proline → 1-Pyrroline-5-carboxylate + 2 H+ + NADH | cytosol | 1.5.1.2, 1.5.99.8 | ECP03052602_RS02925 | -
Proline Dehydrogenase | FAD + L-proline → 1-Pyrroline-5-carboxylate + FADH2 + H+ | cytosol | 1.5.-.-, 1.5.99.8 | ECP03052602_RS06340 | -
Proline dehydrogenase (trans-4-Hydroxy-L-proline) | trans-4-hydroxy-L-proline + FAD ⇌ L-1-Pyrroline-3-hydroxy-5-carboxylate + FADH2 + H+ | cytosol | 1.5.99.8 | ECP03052602_RS06340 | -
Glutathionylspermidine amidase | Glutathionylspermidine + H2O → Reduced glutathione + Spermidine | cytosol | 3.5.1.78 | ECP03052602_RS17000 | -
Glutathionylspermidine synthetase | ATP + Reduced glutathione + Spermidine → ADP + Glutathionylspermidine + H+ + phosphate | cytosol | 6.3.1.8 | ECP03052602_RS17000 | -
Spermidine acetyltransferase | Acetyl-CoA + Spermidine → N(1)-acetylspermidinium(2+) + CoA + H+ | cytosol | 2.3.1.57 | ECP03052602_RS09365 | -
Spermidine acetyltransferase (N8) | Acetyl-CoA + Spermidine → CoA + H+ + N(8)-acetylspermidinium(2+) | cytosol | 2.3.1.57, 2.6.1.29 | ECP03052602_RS09365 | -